Pathway: Biosynthesis of nucleotide sugars - Bradyrhizobium xenonodulans
KEGG pathway bxn01250
Organism: Bradyrhizobium xenonodulans (Prokaryotes > Bacteria > Alphaproteobacteria > Bradyrhizobium)
Projected from a reference pathway through KEGG orthologs, so not all of it need apply to this organism.
Only part of this genome's gene assignments is listed here.
Class: Pathway map

## UDP-MurNAc biosynthesis, Fru-6P => UDP-MurNAc (module M00995, complete in this genome)
1) D-Fructose 6-phosphate => D-Glucosamine 6-phosphate. L-Glutamine + D-Fructose 6-phosphate <=> L-Glutamate + D-Glucosamine 6-phosphate (R00768, EC 2.6.1.16). Catalysed by glutamine---fructose-6-phosphate transaminase (isomerizing): glmS (I3J27_19645), glmS (I3J27_32815).
2) D-Glucosamine 6-phosphate => alpha-D-Glucosamine 1-phosphate. alpha-D-Glucosamine 1-phosphate <=> D-Glucosamine 6-phosphate (R02060, EC 5.4.2.10). Catalysed by phosphoglucosamine mutase: glmM (I3J27_05930).
3) alpha-D-Glucosamine 1-phosphate => N-Acetyl-alpha-D-glucosamine 1-phosphate. Acetyl-CoA + alpha-D-Glucosamine 1-phosphate <=> CoA + N-Acetyl-alpha-D-glucosamine 1-phosphate (R05332, EC 2.3.1.157). Catalysed by bifunctional UDP-N-acetylglucosamine pyrophosphorylase / glucosamine-1-phosphate N-acetyltransferase: glmU (I3J27_19660).
4) N-Acetyl-alpha-D-glucosamine 1-phosphate => UDP-N-acetyl-alpha-D-glucosamine. UTP + N-Acetyl-alpha-D-glucosamine 1-phosphate <=> Diphosphate + UDP-N-acetyl-alpha-D-glucosamine (R00416, EC 2.7.7.23). Catalysed by bifunctional UDP-N-acetylglucosamine pyrophosphorylase / glucosamine-1-phosphate N-acetyltransferase: glmU.
5) UDP-N-acetyl-alpha-D-glucosamine => UDP-N-acetyl-3-(1-carboxyvinyl)-D-glucosamine. Phosphoenolpyruvate + UDP-N-acetyl-alpha-D-glucosamine <=> UDP-N-acetyl-3-(1-carboxyvinyl)-D-glucosamine + Orthophosphate (R00660, EC 2.5.1.7). Catalysed by UDP-N-acetylglucosamine 1-carboxyvinyltransferase: murA (I3J27_00040).
6) UDP-N-acetyl-3-(1-carboxyvinyl)-D-glucosamine => UDP-N-acetylmuramate. UDP-N-acetylmuramate + NAD+ <=> UDP-N-acetyl-3-(1-carboxyvinyl)-D-glucosamine + NADH + H+ (R03191, EC 1.3.1.98). Catalysed by UDP-N-acetylmuramate dehydrogenase: murB (I3J27_28470). Alternatively: UDP-N-acetylmuramate + NADP+ <=> UDP-N-acetyl-3-(1-carboxyvinyl)-D-glucosamine + NADPH + H+ (R03192, EC 1.3.1.98). Catalysed by UDP-N-acetylmuramate dehydrogenase: murB.

## UDP-Glc biosynthesis, Glc => UDP-Glc (module M00549, complete in this genome)
1) alpha-D-Glucose => alpha-D-Glucose 6-phosphate. ATP + alpha-D-Glucose <=> ADP + alpha-D-Glucose 6-phosphate (R01786, EC 2.7.1.2). Catalysed by glucokinase: glk (I3J27_19355).
2) alpha-D-Glucose 6-phosphate => D-Glucose 1-phosphate. D-Glucose 1-phosphate <=> alpha-D-Glucose 6-phosphate (R00959, EC 5.4.2.2). Catalysed by phosphoglucomutase: pgm (I3J27_08060).
3) D-Glucose 1-phosphate => UDP-glucose. UTP + D-Glucose 1-phosphate <=> Diphosphate + UDP-glucose (R00289, EC 2.7.7.9). Catalysed by UTP--glucose-1-phosphate uridylyltransferase: galU (I3J27_35465).

## UDP-Xyl/L-Ara biosynthesis, UDP-Glc => UDP-Xyl => UDP-L-Ala (module M00997, complete in this genome)
1) UDP-glucose => UDP-glucuronate. Reaction R00286.
2) UDP-glucuronate => UDP-D-xylose. UDP-glucuronate <=> UDP-D-xylose + CO2 (R01384, EC 4.1.1.35). Catalysed by UDP-glucuronate decarboxylase: I3J27_07865.
3) UDP-D-xylose <=> UDP-L-arabinose. UDP-L-arabinose <=> UDP-D-xylose (R01473, EC 5.1.3.5). Catalysed by UDP-arabinose 4-epimerase: galE (I3J27_07870).

## GDP-Man biosynthesis, Fru-6P => GDP-Man (module M01000, complete in this genome)
1) D-Fructose 6-phosphate <=> D-Mannose 6-phosphate. D-Mannose 6-phosphate <=> D-Fructose 6-phosphate (R00772, EC 5.3.1.8). Catalysed by mannose-1-phosphate guanylyltransferase / mannose-6-phosphate isomerase: I3J27_25585.
2) D-Mannose 6-phosphate => D-Mannose 1-phosphate. Reaction R01818.
3) D-Mannose 1-phosphate => GDP-mannose. GTP + D-Mannose 1-phosphate <=> Diphosphate + GDP-mannose (R00885, EC 2.7.7.13). Catalysed by mannose-1-phosphate guanylyltransferase / mannose-6-phosphate isomerase: I3J27_25585.

## CDP-Abe biosynthesis, Glc-1P => CDP-Abe (module M01030, partly present)
1) D-Glucose 1-phosphate => CDP-glucose. CTP + D-Glucose 1-phosphate <=> Diphosphate + CDP-glucose (R00956, EC 2.7.7.33). Catalysed by glucose-1-phosphate cytidylyltransferase: rfbF (I3J27_25990).
2) CDP-glucose => CDP-4-dehydro-6-deoxy-D-glucose. CDP-glucose <=> CDP-4-dehydro-6-deoxy-D-glucose + H2O (R02426, EC 4.2.1.45). Catalysed by CDP-glucose 4,6-dehydratase: rfbG (I3J27_25985).
3) CDP-4-dehydro-6-deoxy-D-glucose => CDP-4-dehydro-3,6-dideoxy-D-glucose. CDP-4-dehydro-3,6-dideoxy-D-glucose + NAD+ + H2O <=> CDP-4-dehydro-6-deoxy-D-glucose + NADH + H+ (R03391, EC 1.17.1.1). Catalysed by CDP-4-dehydro-6-deoxyglucose reductase, E1: rfbH (I3J27_25980). Alternatively: CDP-4-dehydro-3,6-dideoxy-D-glucose + NADP+ + H2O <=> CDP-4-dehydro-6-deoxy-D-glucose + NADPH + H+ (R03392, EC 1.17.1.1). Catalysed by CDP-4-dehydro-6-deoxyglucose reductase, E1: rfbH.
4) CDP-4-dehydro-3,6-dideoxy-D-glucose => CDP-abequose. Reaction R08711.

## GDP-D-Rha4N biosynthesis, Fru-6P => GDP-D-Rha4N (module M01006, partly present)
1) D-Fructose 6-phosphate <=> D-Mannose 6-phosphate. Reaction R00772 (I3J27_25585), as in step 1 of module M01000.
2) D-Mannose 6-phosphate => D-Mannose 1-phosphate. Reaction R01818.
3) D-Mannose 1-phosphate => GDP-mannose. Reaction R00885 (I3J27_25585), as in step 3 of module M01000.
4) GDP-mannose => GDP-4-dehydro-6-deoxy-D-mannose. GDP-mannose <=> GDP-4-dehydro-6-deoxy-D-mannose + H2O (R00888, EC 4.2.1.47). Catalysed by GDPmannose 4,6-dehydratase: gmd (I3J27_08015), gmd (I3J27_23410).
5) GDP-4-dehydro-6-deoxy-D-mannose => GDP-4-amino-4,6-dideoxy-alpha-D-mannose. GDP-4-amino-4,6-dideoxy-alpha-D-mannose + 2-Oxoglutarate <=> GDP-4-dehydro-6-deoxy-D-mannose + L-Glutamate (R10460, EC 2.6.1.102). Catalysed by perosamine synthetase: I3J27_26015.

## ADP-LDmanHep biosynthesis, sedoheptulose-7P => ADP-LDmanHep (module M00064, partly present)
1) Sedoheptulose 7-phosphate => D-glycero-beta-D-manno-Heptose 7-phosphate. Reaction R05645.
2) D-glycero-beta-D-manno-Heptose 7-phosphate => D-glycero-beta-D-manno-Heptose 1,7-bisphosphate. ATP + D-glycero-beta-D-manno-Heptose 7-phosphate <=> ADP + D-glycero-beta-D-manno-Heptose 1,7-bisphosphate (R05646, EC 2.7.1.167). Catalysed by D-beta-D-heptose 7-phosphate kinase / D-beta-D-heptose 1-phosphate adenosyltransferase: rfaE1 (I3J27_25625).
3) D-glycero-beta-D-manno-Heptose 1,7-bisphosphate => D-glycero-beta-D-manno-Heptose 1-phosphate. Reaction R05647.
4) D-glycero-beta-D-manno-Heptose 1-phosphate => ADP-D-glycero-beta-D-manno-heptose. ATP + D-glycero-beta-D-manno-Heptose 1-phosphate <=> Diphosphate + ADP-D-glycero-beta-D-manno-heptose (R05644, EC 2.7.7.70). Catalysed by D-beta-D-heptose 7-phosphate kinase / D-beta-D-heptose 1-phosphate adenosyltransferase: rfaE1.
5) ADP-D-glycero-beta-D-manno-heptose <=> ADP-L-glycero-beta-D-manno-heptose (R05176, EC 5.1.3.20). Catalysed by ADP-L-glycero-D-manno-heptose 6-epimerase: rfaD (I3J27_25630).

## dTDP-L-Rha biosynthesis, Glc-1P => dTDP-L-Rha (module M00793, partly present)
1) D-Glucose 1-phosphate => dTDP-glucose. dTTP + D-Glucose 1-phosphate <=> Diphosphate + dTDP-glucose (R02328, EC 2.7.7.24). Catalysed by glucose-1-phosphate thymidylyltransferase: rfbA (I3J27_07605).
2) dTDP-glucose => dTDP-4-oxo-6-deoxy-D-glucose. dTDP-glucose <=> dTDP-4-oxo-6-deoxy-D-glucose + H2O (R06513, EC 4.2.1.46). Catalysed by dTDP-glucose 4,6-dehydratase: rfbB (I3J27_07600).
3) dTDP-4-oxo-6-deoxy-D-glucose <=> dTDP-4-dehydro-beta-L-rhamnose (R06514, EC 5.1.3.13). Catalysed by dTDP-4-dehydrorhamnose 3,5-epimerase: rfbC (I3J27_09140).
4) dTDP-4-dehydro-beta-L-rhamnose => dTDP-L-rhamnose. Reaction R02777.

## CMP-KDO biosynthesis, ribulose-5P => CMP-KDO (module M00063, partly present)
1) D-Ribulose 5-phosphate => D-Arabinose 5-phosphate. Reaction R01530.
2) D-Arabinose 5-phosphate => 3-Deoxy-D-manno-octulosonate 8-phosphate. 3-Deoxy-D-manno-octulosonate 8-phosphate + Orthophosphate <=> Phosphoenolpyruvate + D-Arabinose 5-phosphate + H2O (R03254, EC 2.5.1.55). Catalysed by 2-dehydro-3-deoxyphosphooctonate aldolase (KDO 8-P synthase): kdsA (I3J27_20355).
3) 3-Deoxy-D-manno-octulosonate 8-phosphate => 3-Deoxy-D-manno-octulosonate. Reaction R03350.
4) 3-Deoxy-D-manno-octulosonate => CMP-3-deoxy-D-manno-octulosonate. CTP + 3-Deoxy-D-manno-octulosonate <=> Diphosphate + CMP-3-deoxy-D-manno-octulosonate (R03351, EC 2.7.7.38). Catalysed by 3-deoxy-manno-octulosonate cytidylyltransferase (CMP-KDO synthetase): I3J27_35855.

## UDP-MurNAc biosynthesis, anhMurNAc => UDP-MurNAc (module M00996, partly present)
1) 1,6-Anhydro-N-acetyl-beta-muramate => N-Acetylmuramic acid 6-phosphate. Reaction R12755.
2) N-Acetylmuramic acid 6-phosphate => N-Acetylmuramate. Reaction R11785.
3) N-Acetylmuramate => N-Acetylmuramic acid alpha-1-phosphate. N-Acetylmuramate + ATP <=> N-Acetylmuramic acid alpha-1-phosphate + ADP (R11024, EC 2.7.1.221). Catalysed by N-acetylmuramate 1-kinase: tsaE (I3J27_00365).
4) N-Acetylmuramic acid alpha-1-phosphate => UDP-N-acetylmuramate. N-Acetylmuramic acid alpha-1-phosphate + UTP <=> UDP-N-acetylmuramate + Diphosphate (R11025, EC 2.7.7.99). Catalysed by N-acetyl-alpha-D-muramate 1-phosphate uridylyltransferase: I3J27_00375.

## Further reactions
- UDP-N-acetyl-alpha-D-glucosamine => UDP-2-acetamido-2,6-dideoxy-beta-L-arabino-hexos-4-ulose. UDP-N-acetyl-alpha-D-glucosamine <=> UDP-2-acetamido-2,6-dideoxy-beta-L-arabino-hexos-4-ulose + H2O (R09697, EC 4.2.1.115). Catalysed by UDP-N-acetylglucosamine 4,6-dehydratase: pseB (I3J27_25870).
- UDP-2-acetamido-2-deoxy-alpha-D-ribo-hex-3-uluronate => UDP-2-acetamido-3-amino-2,3-dideoxy-alpha-D-glucuronate. UDP-2-acetamido-2-deoxy-alpha-D-ribo-hex-3-uluronate + L-Glutamate <=> UDP-2-acetamido-3-amino-2,3-dideoxy-alpha-D-glucuronate + 2-Oxoglutarate (R10141, EC 2.6.1.98). Catalysed by UDP-2-acetamido-2-deoxy-ribo-hexuluronate aminotransferase: I3J27_25575.
- dTDP-4-oxo-6-deoxy-D-glucose => dTDP-4-amino-4,6-dideoxy-D-galactose. dTDP-4-amino-4,6-dideoxy-D-galactose + 2-Oxoglutarate <=> dTDP-4-oxo-6-deoxy-D-glucose + L-Glutamate (R04438, EC 2.6.1.59). Catalysed by dTDP-4-amino-4,6-dideoxygalactose transaminase: rffA (I3J27_26045).
- D-Glucose 1-phosphate => ADP-glucose. ATP + D-Glucose 1-phosphate <=> Diphosphate + ADP-glucose (R00948, EC 2.7.7.27). Catalysed by glucose-1-phosphate adenylyltransferase: glgC (I3J27_27765).
- N-Acetyl-D-glucosamine => N-Acetyl-alpha-D-glucosamine 1-phosphate. N-Acetyl-D-glucosamine + ATP <=> N-Acetyl-alpha-D-glucosamine 1-phosphate + ADP (R08968, EC 2.7.1.162, 2.7.1.-). Catalysed by N-acetylmuramate 1-kinase: tsaE.
- D-Fructose => D-Fructose 6-phosphate. ATP + D-Fructose <=> ADP + D-Fructose 6-phosphate (R00760, EC 2.7.1.4). Catalysed by fructokinase: I3J27_12540.

## Modules complete in this genome
- UDP-Glc biosynthesis, Glc => UDP-Glc (M00549)
- UDP-GlcNAc biosynthesis, prokaryotes, Fru-6P => UDP-GlcNAc (M00909)
- UDP-MurNAc biosynthesis, Fru-6P => UDP-MurNAc (M00995)
- UDP-Xyl/L-Ara biosynthesis, UDP-Glc => UDP-Xyl => UDP-L-Ala (M00997)
- GDP-Man biosynthesis, Fru-6P => GDP-Man (M01000)
